One subsystem of Aliivibrio_salmonicida_A_NWS_MAG_00012_testmultiplegenomes (TheMEMOLab/SalmonMicrobialGenomeAtlas_SMGA), a genome-scale metabolic model of Aliivibrio salmonicida: 71 reactions and 20 genes.

reaction | equation | compartment | EC | gene rule | PMID
10-methyl-3-hydroxy-dodecanoyl-ACP hydro-lyase | 10-methyl-3-hydroxy-dodecanoyl-ACP -> 10-methyl-trans-dodec-2-enoyl-ACP + H2O | cytosol | - | Aliivibrio_salmonicida_A_NWS_MAG_00012__testmultiplegenomes.RAST.CDS.314 | -
11-methyl-3-hydroxy-dodecanoyl-ACP hydro-lyase | 11-methyl-3-hydroxy-dodecanoyl-ACP -> 11-methyl-trans-dodec-2-enoyl-ACP + H2O | cytosol | - | Aliivibrio_salmonicida_A_NWS_MAG_00012__testmultiplegenomes.RAST.CDS.314 | -
3-hydroxyacyl-[acyl-carrier-protein] dehydratase (n-C12:1) | (R)-3-hydroxy-cis-dodec-5-enoyl-[acyl-carrier protein] -> H2O + trans-3-cis-5-dodecenoyl-[acyl-carrier protein] | cytosol | 4.2.1.61 | Aliivibrio_salmonicida_A_NWS_MAG_00012__testmultiplegenomes.RAST.CDS.314 | -
3-hydroxyacyl-[acyl-carrier-protein] dehydratase (n-C14:1) | (R)-3-hydroxy-cis-myristol-7-eoyl-[acyl-carrier protein] -> H2O + trans-3-cis-7-myristoleoyl-[acyl-carrier protein] | cytosol | 4.2.1.61 | Aliivibrio_salmonicida_A_NWS_MAG_00012__testmultiplegenomes.RAST.CDS.314 | -
14-methyl-3-hydroxy-hexa-decanoyl-ACP hydro-lyase | 14-methyl-3-hydroxy-hexa-decanoyl-ACP -> 14-methyl-trans-hexa-dec-2-enoyl-ACP + H2O | cytosol | - | Aliivibrio_salmonicida_A_NWS_MAG_00012__testmultiplegenomes.RAST.CDS.314 | -
15-methyl-3-hydroxy-hexa-decanoyl-ACP hydro-lyase | 15-methyl-3-hydroxy-hexa-decanoyl-ACP -> 15-methyl-trans-hexa-dec-2-enoyl-ACP + H2O | cytosol | - | Aliivibrio_salmonicida_A_NWS_MAG_00012__testmultiplegenomes.RAST.CDS.314 | -
4-methyl-3-hydroxy-hexanoyl-ACP hydro-lyase | 4-methyl-3-hydroxy-hexanoyl-ACP -> 4-methyl-trans-hex-2-enoyl-ACP + H2O | cytosol | - | Aliivibrio_salmonicida_A_NWS_MAG_00012__testmultiplegenomes.RAST.CDS.314 | -
5-methyl-3-hydroxy-hexanoyl-ACP hydro-lyase | 5-methyl-3-hydroxy-hexanoyl-ACP -> 5-methyl-trans-hex-2-enoyl-ACP + H2O | cytosol | - | Aliivibrio_salmonicida_A_NWS_MAG_00012__testmultiplegenomes.RAST.CDS.314 | -
7-methyl-3-hydroxy-octanoyl-ACP hydro-lyase | 7-methyl-3-hydroxy-octanoyl-ACP -> 7-methyl-trans-oct-2-enoyl-ACP + H2O | cytosol | - | Aliivibrio_salmonicida_A_NWS_MAG_00012__testmultiplegenomes.RAST.CDS.314 | -
acyl-CoA dehydrogenase (hexanoyl-CoA) | FAD + Hexanoyl-CoA (n-C6:0CoA) <-> FADH2 + trans-Hex-2-enoyl-CoA | cytosol | 1.3.99.3 | Aliivibrio_salmonicida_A_NWS_MAG_00012__testmultiplegenomes.RAST.CDS.296 | -
3-hydroxyacyl-CoA dehydratase (3-hydroxyhexanoyl-CoA) | (S)-3-Hydroxyhexanoyl-CoA <-> H2O + trans-Hex-2-enoyl-CoA | cytosol | 4.2.1.17, 4.2.1.74 | Aliivibrio_salmonicida_A_NWS_MAG_00012__testmultiplegenomes.RAST.CDS.22 or Aliivibrio_salmonicida_A_NWS_MAG_00012__testmultiplegenomes.RAST.CDS.577 | -
acyl-CoA dehydrogenase (octanoyl-CoA) | FAD + Octanoyl-CoA (n-C8:0CoA) <-> FADH2 + trans-Oct-2-enoyl-CoA | cytosol | 1.3.3.6, 1.3.8.7, 1.3.8.8 | Aliivibrio_salmonicida_A_NWS_MAG_00012__testmultiplegenomes.RAST.CDS.296 | -
3-hydroxyacyl-CoA dehydratase (3-hydroxyoctanoyl-CoA) | (S)-3-Hydroxyoctanoyl-CoA <-> H2O + trans-Oct-2-enoyl-CoA | cytosol | 4.2.1.17, 4.2.1.74 | Aliivibrio_salmonicida_A_NWS_MAG_00012__testmultiplegenomes.RAST.CDS.22 or Aliivibrio_salmonicida_A_NWS_MAG_00012__testmultiplegenomes.RAST.CDS.577 | -
acyl-CoA dehydrogenase (decanoyl-CoA) | Decanoyl-CoA (n-C10:0CoA) + FAD <-> trans-Dec-2-enoyl-CoA + FADH2 | cytosol | 1.3.99.3 | Aliivibrio_salmonicida_A_NWS_MAG_00012__testmultiplegenomes.RAST.CDS.296 | -
3-hydroxyacyl-CoA dehydratase (3-hydroxydecanoyl-CoA) | (S)-3-Hydroxydecanoyl-CoA <-> trans-Dec-2-enoyl-CoA + H2O | cytosol | 4.2.1.17, 4.2.1.74 | Aliivibrio_salmonicida_A_NWS_MAG_00012__testmultiplegenomes.RAST.CDS.22 or Aliivibrio_salmonicida_A_NWS_MAG_00012__testmultiplegenomes.RAST.CDS.577 | -
enoyl-[acyl-carrier-protein] reductase (NADH) (n-C10:0) | H+ + NADH + trans-Dec-2-enoyl-[acyl-carrier protein] -> Decanoyl-ACP (n-C10:0ACP) + NAD+ | cytosol | 2.3.1.- | Aliivibrio_salmonicida_A_NWS_MAG_00012__testmultiplegenomes.RAST.CDS.1747 | -
3-oxoacyl-[acyl-carrier-protein] synthase (n-C12:0) | Decanoyl-ACP (n-C10:0ACP) + H+ + Malonyl-[acyl-carrier protein] -> 3-Oxododecanoyl-[acyl-carrier protein] + acyl carrier protein + CO2 | cytosol | 2.3.1.86 | Aliivibrio_salmonicida_A_NWS_MAG_00012__testmultiplegenomes.RAST.CDS.1956 or (Aliivibrio_salmonicida_A_NWS_MAG_00012__testmultiplegenomes.RAST.CDS.607 or Aliivibrio_salmonicida_A_NWS_MAG_00012__testmultiplegenomes.RAST.CDS.2593) or Aliivibrio_salmonicida_A_NWS_MAG_00012__testmultiplegenomes.RAST.CDS.2654 or Aliivibrio_salmonicida_A_NWS_MAG_00012__testmultiplegenomes.RAST.CDS.2006 | -
3-oxoacyl-[acyl-carrier-protein] reductase (n-C12:0) | 3-Oxododecanoyl-[acyl-carrier protein] + H+ + NADPH <-> (R)-3-Hydroxydodecanoyl-[acyl-carrier protein] + NADP+ | cytosol | 1.1.1.100, 2.3.1.-, 2.3.1.85 | Aliivibrio_salmonicida_A_NWS_MAG_00012__testmultiplegenomes.RAST.CDS.609 | -
3-hydroxyacyl-[acyl-carrier-protein] dehydratase (n-C12:0) | (R)-3-Hydroxydodecanoyl-[acyl-carrier protein] -> H2O + trans-Dodec-2-enoyl-[acyl-carrier protein] | cytosol | 2.3.1.-, 2.3.1.85, 2.3.1.86 | Aliivibrio_salmonicida_A_NWS_MAG_00012__testmultiplegenomes.RAST.CDS.314 | -
enoyl-[acyl-carrier-protein] reductase (NADH) (n-C12:0) | H+ + NADH + trans-Dodec-2-enoyl-[acyl-carrier protein] -> Dodecanoyl-ACP (n-C12:0ACP) + NAD+ | cytosol | 2.3.1.- | Aliivibrio_salmonicida_A_NWS_MAG_00012__testmultiplegenomes.RAST.CDS.1747 | -
3-oxoacyl-[acyl-carrier-protein] synthase (n-C14:0) | Dodecanoyl-ACP (n-C12:0ACP) + H+ + Malonyl-[acyl-carrier protein] -> 3-Oxotetradecanoyl-[acyl-carrier protein] + acyl carrier protein + CO2 | cytosol | 2.3.1.86 | Aliivibrio_salmonicida_A_NWS_MAG_00012__testmultiplegenomes.RAST.CDS.1956 or (Aliivibrio_salmonicida_A_NWS_MAG_00012__testmultiplegenomes.RAST.CDS.2593 or Aliivibrio_salmonicida_A_NWS_MAG_00012__testmultiplegenomes.RAST.CDS.607) or Aliivibrio_salmonicida_A_NWS_MAG_00012__testmultiplegenomes.RAST.CDS.2654 or Aliivibrio_salmonicida_A_NWS_MAG_00012__testmultiplegenomes.RAST.CDS.2006 | -
3-oxoacyl-[acyl-carrier-protein] reductase (n-C14:0) | 3-Oxotetradecanoyl-[acyl-carrier protein] + H+ + NADPH <-> (R)-3-Hydroxytetradecanoyl-[acyl-carrier protein] + NADP+ | cytosol | 1.1.1.100, 2.3.1.-, 2.3.1.85 | Aliivibrio_salmonicida_A_NWS_MAG_00012__testmultiplegenomes.RAST.CDS.609 | -
acyl-[acyl-carrier-protein] synthetase  (n-C14:1) | acyl carrier protein + ATP + tetradecenoate (n-C14:1) -> AMP + Diphosphate + cis-tetradec-7-enoyl-[acyl-carrier protein] (n-C14:1) | cytosol | 6.2.1.20 | Aliivibrio_salmonicida_A_NWS_MAG_00012__testmultiplegenomes.RAST.CDS.2003 or Aliivibrio_salmonicida_A_NWS_MAG_00012__testmultiplegenomes.RAST.CDS.2004 or Aliivibrio_salmonicida_A_NWS_MAG_00012__testmultiplegenomes.RAST.CDS.608 | -
acyl-[acyl-carrier-protein] synthetase  (n-C16:1) | acyl carrier protein + ATP + Hexadecenoate (n-C16:1) -> AMP + cis-hexadec-9-enoyl-[acyl-carrier protein] (n-C16:1) + Diphosphate | cytosol | - | Aliivibrio_salmonicida_A_NWS_MAG_00012__testmultiplegenomes.RAST.CDS.2003 or Aliivibrio_salmonicida_A_NWS_MAG_00012__testmultiplegenomes.RAST.CDS.2004 or Aliivibrio_salmonicida_A_NWS_MAG_00012__testmultiplegenomes.RAST.CDS.608 | -
acyl-[acyl-carrier-protein] synthetase  (n-C12:0) | acyl carrier protein + ATP + laurate -> AMP + Dodecanoyl-ACP (n-C12:0ACP) + Diphosphate | cytosol | 6.2.1. | Aliivibrio_salmonicida_A_NWS_MAG_00012__testmultiplegenomes.RAST.CDS.608 or Aliivibrio_salmonicida_A_NWS_MAG_00012__testmultiplegenomes.RAST.CDS.2004 or Aliivibrio_salmonicida_A_NWS_MAG_00012__testmultiplegenomes.RAST.CDS.2003 | -
acyl-[acyl-carrier-protein] synthetase  (n-C10:0) | acyl carrier protein + ATP + Decanoate (n-C10:0) -> AMP + Decanoyl-ACP (n-C10:0ACP) + Diphosphate | cytosol | 6.2.1.20 | Aliivibrio_salmonicida_A_NWS_MAG_00012__testmultiplegenomes.RAST.CDS.2003 or Aliivibrio_salmonicida_A_NWS_MAG_00012__testmultiplegenomes.RAST.CDS.2004 or Aliivibrio_salmonicida_A_NWS_MAG_00012__testmultiplegenomes.RAST.CDS.608 | -
enoyl-[acyl-carrier-protein] reductase (NADH) (n-C14:0) | H+ + NADH + trans-Tetradec-2-enoyl-[acyl-carrier protein] -> Myristoyl-ACP (n-C14:0ACP) + NAD+ | cytosol | 2.3.1.- | Aliivibrio_salmonicida_A_NWS_MAG_00012__testmultiplegenomes.RAST.CDS.1747 | -
3-oxoacyl-[acyl-carrier-protein] synthase (n-C16:0) | H+ + Malonyl-[acyl-carrier protein] + Myristoyl-ACP (n-C14:0ACP) -> 3-Oxohexadecanoyl-[acyl-carrier protein] + acyl carrier protein + CO2 | cytosol | 2.3.1.86 | Aliivibrio_salmonicida_A_NWS_MAG_00012__testmultiplegenomes.RAST.CDS.1956 or Aliivibrio_salmonicida_A_NWS_MAG_00012__testmultiplegenomes.RAST.CDS.2651 or (Aliivibrio_salmonicida_A_NWS_MAG_00012__testmultiplegenomes.RAST.CDS.2593 or Aliivibrio_salmonicida_A_NWS_MAG_00012__testmultiplegenomes.RAST.CDS.607) or Aliivibrio_salmonicida_A_NWS_MAG_00012__testmultiplegenomes.RAST.CDS.2654 or Aliivibrio_salmonicida_A_NWS_MAG_00012__testmultiplegenomes.RAST.CDS.2006 | -
3-oxoacyl-[acyl-carrier-protein] reductase (n-C16:0) | 3-Oxohexadecanoyl-[acyl-carrier protein] + H+ + NADPH <-> R-3-hydroxypalmitoyl-[acyl-carrier protein] + NADP+ | cytosol | 1.1.1.100, 2.3.1.-, 2.3.1.85 | Aliivibrio_salmonicida_A_NWS_MAG_00012__testmultiplegenomes.RAST.CDS.2652 or Aliivibrio_salmonicida_A_NWS_MAG_00012__testmultiplegenomes.RAST.CDS.609 | -
3-hydroxyacyl-[acyl-carrier-protein] dehydratase (n-C16:0) | R-3-hydroxypalmitoyl-[acyl-carrier protein] -> H2O + trans-Hexadec-2-enoyl-[acyl-carrier protein] | cytosol | 2.3.1.-, 2.3.1.85, 2.3.1.86 | Aliivibrio_salmonicida_A_NWS_MAG_00012__testmultiplegenomes.RAST.CDS.314 | -
enoyl-[acyl-carrier-protein] reductase (NADH) (n-C16:0) | H+ + NADH + trans-Hexadec-2-enoyl-[acyl-carrier protein] -> NAD+ + Palmitoyl-ACP (n-C16:0ACP) | cytosol | 1.3.1.9 | Aliivibrio_salmonicida_A_NWS_MAG_00012__testmultiplegenomes.RAST.CDS.1747 | -
3-oxoacyl-[acyl-carrier-protein] synthase (n-C18:0) | H+ + Malonyl-[acyl-carrier protein] + Palmitoyl-ACP (n-C16:0ACP) -> 3-Oxooctadecanoyl-[acyl-carrier protein] + acyl carrier protein + CO2 | cytosol | 2.3.1.41 | Aliivibrio_salmonicida_A_NWS_MAG_00012__testmultiplegenomes.RAST.CDS.1956 or (Aliivibrio_salmonicida_A_NWS_MAG_00012__testmultiplegenomes.RAST.CDS.2593 or Aliivibrio_salmonicida_A_NWS_MAG_00012__testmultiplegenomes.RAST.CDS.607) or Aliivibrio_salmonicida_A_NWS_MAG_00012__testmultiplegenomes.RAST.CDS.2654 or Aliivibrio_salmonicida_A_NWS_MAG_00012__testmultiplegenomes.RAST.CDS.2006 | -
3-oxoacyl-[acyl-carrier-protein] reductase (n-C18:0) | 3-Oxooctadecanoyl-[acyl-carrier protein] + H+ + NADPH <-> (R)-3-Hydroxyoctadecanoyl-[acyl-carrier protein] + NADP+ | cytosol | 1.1.1.100 | Aliivibrio_salmonicida_A_NWS_MAG_00012__testmultiplegenomes.RAST.CDS.609 | -
3-hydroxyacyl-[acyl-carrier-protein] dehydratase (n-C18:0) | (R)-3-Hydroxyoctadecanoyl-[acyl-carrier protein] -> H2O + trans-octadec-2-enoyl-[acyl-carrier protein] | cytosol | 2.3.1.-, 4.2.1.-, 4.2.1.61 | Aliivibrio_salmonicida_A_NWS_MAG_00012__testmultiplegenomes.RAST.CDS.314 | -
3-hydroxyacyl-CoA dehydratase (3-hydroxyisobutyryl-CoA) | 2-Methylprop-2-enoyl-CoA + H2O -> (S)-3-Hydroxyisobutyryl-CoA | cytosol | 4.2.1.17 | Aliivibrio_salmonicida_A_NWS_MAG_00012__testmultiplegenomes.RAST.CDS.577 or Aliivibrio_salmonicida_A_NWS_MAG_00012__testmultiplegenomes.RAST.CDS.22 | -
3-hydroxyacyl-CoA dehydratase (3-hydroxydodecanoyl-CoA) | (S)-3-Hydroxydodecanoyl-CoA <-> trans-Dodec-2-enoyl-CoA + H2O | cytosol | 4.2.1.17, 4.2.1.74 | Aliivibrio_salmonicida_A_NWS_MAG_00012__testmultiplegenomes.RAST.CDS.22 or Aliivibrio_salmonicida_A_NWS_MAG_00012__testmultiplegenomes.RAST.CDS.577 | -
3-hydroxyacyl-CoA dehydratase (3-hydroxytetradecanoyl-CoA) | (S)-3-Hydroxytetradecanoyl-CoA <-> H2O + trans-Tetradec-2-enoyl-CoA | cytosol | 4.2.1.17, 4.2.1.74 | Aliivibrio_salmonicida_A_NWS_MAG_00012__testmultiplegenomes.RAST.CDS.577 or Aliivibrio_salmonicida_A_NWS_MAG_00012__testmultiplegenomes.RAST.CDS.22 | -
acyl-CoA dehydrogenase (tetradecanoyl-CoA) | FAD + Tetradecanoyl-CoA (n-C14:0CoA) <-> FADH2 + trans-Tetradec-2-enoyl-CoA | cytosol | 1.3.3.6, 1.3.8.7, 1.3.8.8 | Aliivibrio_salmonicida_A_NWS_MAG_00012__testmultiplegenomes.RAST.CDS.296 | -
3-hydroxyacyl-CoA dehydratase (3-hydroxyhexadecanoyl-CoA) | (S)-3-Hydroxyhexadecanoyl-CoA <-> H2O + trans-Hexadec-2-enoyl-CoA | cytosol | 4.2.1.17, 4.2.1.74 | Aliivibrio_salmonicida_A_NWS_MAG_00012__testmultiplegenomes.RAST.CDS.22 or Aliivibrio_salmonicida_A_NWS_MAG_00012__testmultiplegenomes.RAST.CDS.577 | -
acyl-CoA dehydrogenase (hexadecanoyl-CoA) | FAD + Palmitoyl-CoA (n-C16:0CoA) <-> FADH2 + trans-Hexadec-2-enoyl-CoA | cytosol | 1.3.3.6, 1.3.8.7, 1.3.8.8 | Aliivibrio_salmonicida_A_NWS_MAG_00012__testmultiplegenomes.RAST.CDS.296 | -
2-Methylprop-2-enoyl-CoA (2-Methylbut-2-enoyl-CoA) | 2-methylcrotonoyl-CoA(4-) + H2O <-> (2S,3S)-3-hydroxy-2-methylbutanoyl-CoA(4-) | cytosol | - | Aliivibrio_salmonicida_A_NWS_MAG_00012__testmultiplegenomes.RAST.CDS.22 or Aliivibrio_salmonicida_A_NWS_MAG_00012__testmultiplegenomes.RAST.CDS.577 | -
3-hydroxyacyl-CoA dehydrogenase (2-Methylacetoacetyl-CoA) | (2S,3S)-3-hydroxy-2-methylbutanoyl-CoA(4-) + NAD+ <-> 2-methylacetoacetyl-CoA(4-) + H+ + NADH | cytosol | 1.1.1.178, 1.1.1.35 | Aliivibrio_salmonicida_A_NWS_MAG_00012__testmultiplegenomes.RAST.CDS.577 or Aliivibrio_salmonicida_A_NWS_MAG_00012__testmultiplegenomes.RAST.CDS.22 | -
Fatty-Acid- Coenzyme A Ligase (Tetradecanoate) | ATP + CoA + tetradecanoate (n-C14:0) -> AMP + Diphosphate + Tetradecanoyl-CoA (n-C14:0CoA) | cytosol | - | Aliivibrio_salmonicida_A_NWS_MAG_00012__testmultiplegenomes.RAST.CDS.2584 or Aliivibrio_salmonicida_A_NWS_MAG_00012__testmultiplegenomes.RAST.CDS.92 or Aliivibrio_salmonicida_A_NWS_MAG_00012__testmultiplegenomes.RAST.CDS.100 or Aliivibrio_salmonicida_A_NWS_MAG_00012__testmultiplegenomes.RAST.CDS.2021 | -
C160 Fatty Acid Activation | ATP + CoA + Hexadecanoate (n-C16:0) -> AMP + Palmitoyl-CoA (n-C16:0CoA) + Diphosphate | cytosol | - | Aliivibrio_salmonicida_A_NWS_MAG_00012__testmultiplegenomes.RAST.CDS.92 or Aliivibrio_salmonicida_A_NWS_MAG_00012__testmultiplegenomes.RAST.CDS.2584 or Aliivibrio_salmonicida_A_NWS_MAG_00012__testmultiplegenomes.RAST.CDS.100 or Aliivibrio_salmonicida_A_NWS_MAG_00012__testmultiplegenomes.RAST.CDS.2021 | -
Fatty-Acid- Coenzyme A Ligase (Hexadecenoate) | ATP + CoA + Hexadecenoate (n-C16:1) <-> AMP + Hexadecenoyl-CoA (n-C16:1CoA) + Diphosphate | cytosol | - | Aliivibrio_salmonicida_A_NWS_MAG_00012__testmultiplegenomes.RAST.CDS.100 or Aliivibrio_salmonicida_A_NWS_MAG_00012__testmultiplegenomes.RAST.CDS.2021 or Aliivibrio_salmonicida_A_NWS_MAG_00012__testmultiplegenomes.RAST.CDS.2584 or Aliivibrio_salmonicida_A_NWS_MAG_00012__testmultiplegenomes.RAST.CDS.92 | -
C180 Fatty Acid Activation | ATP + CoA + octadecanoate (n-C18:0) -> AMP + Diphosphate + Stearoyl-CoA (n-C18:0CoA) | cytosol | - | Aliivibrio_salmonicida_A_NWS_MAG_00012__testmultiplegenomes.RAST.CDS.100 or Aliivibrio_salmonicida_A_NWS_MAG_00012__testmultiplegenomes.RAST.CDS.2021 or Aliivibrio_salmonicida_A_NWS_MAG_00012__testmultiplegenomes.RAST.CDS.2584 or Aliivibrio_salmonicida_A_NWS_MAG_00012__testmultiplegenomes.RAST.CDS.92 | -
C181 Fatty Acid Activation | ATP + CoA + octadecenoate (n-C18:1) -> AMP + Octadecenoyl-CoA (n-C18:1CoA) + Diphosphate | cytosol | - | Aliivibrio_salmonicida_A_NWS_MAG_00012__testmultiplegenomes.RAST.CDS.92 or Aliivibrio_salmonicida_A_NWS_MAG_00012__testmultiplegenomes.RAST.CDS.2584 or Aliivibrio_salmonicida_A_NWS_MAG_00012__testmultiplegenomes.RAST.CDS.2021 or Aliivibrio_salmonicida_A_NWS_MAG_00012__testmultiplegenomes.RAST.CDS.100 | -
fatty-acid--CoA ligase (ANTEISO15) | ATP + CoA + Fatty acid (Anteiso-C15:0) <-> fa4coa,Anteiso-C15:0 CoA Anteisopentadecanoyl-CoA + AMP + Diphosphate | cytosol | - | Aliivibrio_salmonicida_A_NWS_MAG_00012__testmultiplegenomes.RAST.CDS.100 or Aliivibrio_salmonicida_A_NWS_MAG_00012__testmultiplegenomes.RAST.CDS.2021 or Aliivibrio_salmonicida_A_NWS_MAG_00012__testmultiplegenomes.RAST.CDS.92 or Aliivibrio_salmonicida_A_NWS_MAG_00012__testmultiplegenomes.RAST.CDS.2584 | -
fatty-acid--CoA ligase (ANTEISO17) | ATP + CoA + Fatty acid (Anteiso-C17:0) <-> fa12coa,Anteiso-C17:0 CoA Anteisoheptadecanoyl-CoA + AMP + Diphosphate | cytosol | - | Aliivibrio_salmonicida_A_NWS_MAG_00012__testmultiplegenomes.RAST.CDS.2584 or Aliivibrio_salmonicida_A_NWS_MAG_00012__testmultiplegenomes.RAST.CDS.92 or Aliivibrio_salmonicida_A_NWS_MAG_00012__testmultiplegenomes.RAST.CDS.2021 or Aliivibrio_salmonicida_A_NWS_MAG_00012__testmultiplegenomes.RAST.CDS.100 | -
fatty-acid--CoA ligase (ISO14) | ATP + CoA + Fatty acid (Iso-C14:0) <-> AMP + fa1coa,Iso-C14:0 CoA Isotetradecanoyl-CoA + Diphosphate | cytosol | - | Aliivibrio_salmonicida_A_NWS_MAG_00012__testmultiplegenomes.RAST.CDS.2021 or Aliivibrio_salmonicida_A_NWS_MAG_00012__testmultiplegenomes.RAST.CDS.100 or Aliivibrio_salmonicida_A_NWS_MAG_00012__testmultiplegenomes.RAST.CDS.92 or Aliivibrio_salmonicida_A_NWS_MAG_00012__testmultiplegenomes.RAST.CDS.2584 | -
fatty-acid--CoA ligase (ISO15) | ATP + CoA + Fatty acid (Iso-C15:0) <-> AMP + fa3coa,Iso-C15:0 CoA Isopentadecanoyl-CoA + Diphosphate | cytosol | - | Aliivibrio_salmonicida_A_NWS_MAG_00012__testmultiplegenomes.RAST.CDS.2584 or Aliivibrio_salmonicida_A_NWS_MAG_00012__testmultiplegenomes.RAST.CDS.92 or Aliivibrio_salmonicida_A_NWS_MAG_00012__testmultiplegenomes.RAST.CDS.2021 or Aliivibrio_salmonicida_A_NWS_MAG_00012__testmultiplegenomes.RAST.CDS.100 | -
fatty-acid--CoA ligase (ISO16) | ATP + CoA + Fatty acid (iso-C16:0) <-> AMP + fa6coa,Iso-C16:0 CoA Isohexadecanoyl-CoA + Diphosphate | cytosol | - | Aliivibrio_salmonicida_A_NWS_MAG_00012__testmultiplegenomes.RAST.CDS.92 or Aliivibrio_salmonicida_A_NWS_MAG_00012__testmultiplegenomes.RAST.CDS.2584 or Aliivibrio_salmonicida_A_NWS_MAG_00012__testmultiplegenomes.RAST.CDS.100 or Aliivibrio_salmonicida_A_NWS_MAG_00012__testmultiplegenomes.RAST.CDS.2021 | -
fatty-acid--CoA ligase (ISO17) | ATP + CoA + Fatty acid (Iso-C17:0) <-> AMP + fa11coa, Iso-C17:0 CoA Isoheptadecanoyl-CoA + Diphosphate | cytosol | - | Aliivibrio_salmonicida_A_NWS_MAG_00012__testmultiplegenomes.RAST.CDS.2584 or Aliivibrio_salmonicida_A_NWS_MAG_00012__testmultiplegenomes.RAST.CDS.92 or Aliivibrio_salmonicida_A_NWS_MAG_00012__testmultiplegenomes.RAST.CDS.2021 or Aliivibrio_salmonicida_A_NWS_MAG_00012__testmultiplegenomes.RAST.CDS.100 | -
3-hydroxyacyl-CoA dehydrogenase (acetoacetyl-CoA) | Acetoacetyl-CoA + H+ + NADH <-> (S)-3-hydroxybutanoyl-CoA(4-) + NAD+ | cytosol | 1.1.1.35 | (Aliivibrio_salmonicida_A_NWS_MAG_00012__testmultiplegenomes.RAST.CDS.577 or Aliivibrio_salmonicida_A_NWS_MAG_00012__testmultiplegenomes.RAST.CDS.22) or (Aliivibrio_salmonicida_A_NWS_MAG_00012__testmultiplegenomes.RAST.CDS.22 or Aliivibrio_salmonicida_A_NWS_MAG_00012__testmultiplegenomes.RAST.CDS.577) | -
3-hydroxyacyl-CoA dehydratase (3-hydroxybutanoyl-CoA) | (S)-3-hydroxybutanoyl-CoA(4-) <-> crotonoyl-CoA(4-) + H2O | cytosol | 4.2.1.150, 4.2.1.17, 4.2.1.55 | Aliivibrio_salmonicida_A_NWS_MAG_00012__testmultiplegenomes.RAST.CDS.22 or Aliivibrio_salmonicida_A_NWS_MAG_00012__testmultiplegenomes.RAST.CDS.577 | -
3-hydroxyacyl-CoA dehydrogenase (3-oxohexanoyl-CoA) | 3-Oxohexanoyl-CoA + H+ + NADH <-> (S)-3-Hydroxyhexanoyl-CoA + NAD+ | cytosol | 1.1.1.211, 1.1.1.35 | Aliivibrio_salmonicida_A_NWS_MAG_00012__testmultiplegenomes.RAST.CDS.577 or Aliivibrio_salmonicida_A_NWS_MAG_00012__testmultiplegenomes.RAST.CDS.22 | -
3-hydroxyadipyl-CoA dehydrogenase (NADH) | (3S)-3-Hydroxyadipyl-CoA + NAD+ -> H+ + NADH + 3-Oxoadipyl-CoA | cytosol | 1.1.1.157, 1.1.1.35 | Aliivibrio_salmonicida_A_NWS_MAG_00012__testmultiplegenomes.RAST.CDS.22 or Aliivibrio_salmonicida_A_NWS_MAG_00012__testmultiplegenomes.RAST.CDS.577 | -
beta-ketoacyl-ACP synthase | Acetyl-ACP + H+ + Malonyl-[acyl-carrier protein] -> acyl carrier protein + Acetoacetyl-ACP + CO2 | cytosol | 2.3.1.-, 2.3.1.179, 2.3.1.180 | Aliivibrio_salmonicida_A_NWS_MAG_00012__testmultiplegenomes.RAST.CDS.1956 or Aliivibrio_salmonicida_A_NWS_MAG_00012__testmultiplegenomes.RAST.CDS.2651 or (Aliivibrio_salmonicida_A_NWS_MAG_00012__testmultiplegenomes.RAST.CDS.2593 or Aliivibrio_salmonicida_A_NWS_MAG_00012__testmultiplegenomes.RAST.CDS.607) or Aliivibrio_salmonicida_A_NWS_MAG_00012__testmultiplegenomes.RAST.CDS.2654 or Aliivibrio_salmonicida_A_NWS_MAG_00012__testmultiplegenomes.RAST.CDS.2006 | -
3-oxoacyl-[acyl-carrier-protein] reductase (n-C4:0) | Acetoacetyl-ACP + H+ + NADPH <-> (3R)-3-Hydroxyacyl-[acyl-carrier protein] + NADP+ | cytosol | 1.1.1.100 | Aliivibrio_salmonicida_A_NWS_MAG_00012__testmultiplegenomes.RAST.CDS.2652 or Aliivibrio_salmonicida_A_NWS_MAG_00012__testmultiplegenomes.RAST.CDS.609 | -
3-hydroxyacyl-[acyl-carrier-protein] dehydratase (n-C4:0) | (3R)-3-Hydroxyacyl-[acyl-carrier protein] -> But-2-enoyl-[acyl-carrier protein] + H2O | cytosol | 4.2.1.58 | Aliivibrio_salmonicida_A_NWS_MAG_00012__testmultiplegenomes.RAST.CDS.314 | -
enoyl-[acyl-carrier-protein] reductase (NADH) (n-C4:0) | But-2-enoyl-[acyl-carrier protein] + H+ + NADH -> Butyryl-ACP (n-C4:0ACP) + NAD+ | cytosol | 2.3.1.- | Aliivibrio_salmonicida_A_NWS_MAG_00012__testmultiplegenomes.RAST.CDS.1747 | -
3-oxoacyl-[acyl-carrier-protein] synthase (n-C6:0) | Butyryl-ACP (n-C4:0ACP) + H+ + Malonyl-[acyl-carrier protein] -> 3-Oxohexanoyl-[acyl-carrier protein] + acyl carrier protein + CO2 | cytosol | 2.3.1.86 | Aliivibrio_salmonicida_A_NWS_MAG_00012__testmultiplegenomes.RAST.CDS.1956 or Aliivibrio_salmonicida_A_NWS_MAG_00012__testmultiplegenomes.RAST.CDS.2651 or (Aliivibrio_salmonicida_A_NWS_MAG_00012__testmultiplegenomes.RAST.CDS.607 or Aliivibrio_salmonicida_A_NWS_MAG_00012__testmultiplegenomes.RAST.CDS.2593) or Aliivibrio_salmonicida_A_NWS_MAG_00012__testmultiplegenomes.RAST.CDS.2654 or Aliivibrio_salmonicida_A_NWS_MAG_00012__testmultiplegenomes.RAST.CDS.2006 | -
3-oxoacyl-[acyl-carrier-protein] reductase (n-C6:0) | 3-Oxohexanoyl-[acyl-carrier protein] + H+ + NADPH <-> (R)-3-Hydroxyhexanoyl-[acyl-carrier protein] + NADP+ | cytosol | 1.1.1.100, 2.3.1.-, 2.3.1.85 | Aliivibrio_salmonicida_A_NWS_MAG_00012__testmultiplegenomes.RAST.CDS.2652 or Aliivibrio_salmonicida_A_NWS_MAG_00012__testmultiplegenomes.RAST.CDS.609 | -
3-hydroxyacyl-[acyl-carrier-protein] dehydratase (n-C6:0) | (R)-3-Hydroxyhexanoyl-[acyl-carrier protein] -> H2O + trans-Hex-2-enoyl-[acyl-carrier protein] | cytosol | 2.3.1.-, 2.3.1.85, 2.3.1.86 | Aliivibrio_salmonicida_A_NWS_MAG_00012__testmultiplegenomes.RAST.CDS.314 | -
enoyl-[acyl-carrier-protein] reductase (NADH) (n-C6:0) | H+ + NADH + trans-Hex-2-enoyl-[acyl-carrier protein] -> Hexanoyl-ACP (n-C6:0ACP) + NAD+ | cytosol | 2.3.1.- | Aliivibrio_salmonicida_A_NWS_MAG_00012__testmultiplegenomes.RAST.CDS.1747 | -
3-oxoacyl-[acyl-carrier-protein] synthase (n-C8:0) | H+ + Hexanoyl-ACP (n-C6:0ACP) + Malonyl-[acyl-carrier protein] -> 3-Oxooctanoyl-[acyl-carrier protein] + acyl carrier protein + CO2 | cytosol | 2.3.1.86 | Aliivibrio_salmonicida_A_NWS_MAG_00012__testmultiplegenomes.RAST.CDS.1956 or Aliivibrio_salmonicida_A_NWS_MAG_00012__testmultiplegenomes.RAST.CDS.2651 or (Aliivibrio_salmonicida_A_NWS_MAG_00012__testmultiplegenomes.RAST.CDS.607 or Aliivibrio_salmonicida_A_NWS_MAG_00012__testmultiplegenomes.RAST.CDS.2593) or Aliivibrio_salmonicida_A_NWS_MAG_00012__testmultiplegenomes.RAST.CDS.2654 or Aliivibrio_salmonicida_A_NWS_MAG_00012__testmultiplegenomes.RAST.CDS.2006 | -
3-oxoacyl-[acyl-carrier-protein] reductase (n-C8:0) | 3-Oxooctanoyl-[acyl-carrier protein] + H+ + NADPH <-> (R)-3-Hydroxyoctanoyl-[acyl-carrier protein] + NADP+ | cytosol | 1.1.1.100, 2.3.1.-, 2.3.1.85 | Aliivibrio_salmonicida_A_NWS_MAG_00012__testmultiplegenomes.RAST.CDS.2652 or Aliivibrio_salmonicida_A_NWS_MAG_00012__testmultiplegenomes.RAST.CDS.609 | -
3-hydroxyacyl-[acyl-carrier-protein] dehydratase (n-C8:0) | (R)-3-Hydroxyoctanoyl-[acyl-carrier protein] -> H2O + trans-Oct-2-enoyl-[acyl-carrier protein] | cytosol | 2.3.1.-, 2.3.1.85, 2.3.1.86 | Aliivibrio_salmonicida_A_NWS_MAG_00012__testmultiplegenomes.RAST.CDS.314 | -
enoyl-[acyl-carrier-protein] reductase (NADH) (n-C8:0) | H+ + NADH + trans-Oct-2-enoyl-[acyl-carrier protein] -> NAD+ + Octanoyl-ACP (n-C8:0ACP) | cytosol | 2.3.1.- | Aliivibrio_salmonicida_A_NWS_MAG_00012__testmultiplegenomes.RAST.CDS.1747 | -
3-oxoacyl-[acyl-carrier-protein] synthase (n-C10:0) | H+ + Malonyl-[acyl-carrier protein] + Octanoyl-ACP (n-C8:0ACP) -> 3-Oxodecanoyl-[acyl-carrier protein] + acyl carrier protein + CO2 | cytosol | 2.3.1.86 | Aliivibrio_salmonicida_A_NWS_MAG_00012__testmultiplegenomes.RAST.CDS.1956 or (Aliivibrio_salmonicida_A_NWS_MAG_00012__testmultiplegenomes.RAST.CDS.607 or Aliivibrio_salmonicida_A_NWS_MAG_00012__testmultiplegenomes.RAST.CDS.2593) or Aliivibrio_salmonicida_A_NWS_MAG_00012__testmultiplegenomes.RAST.CDS.2654 or Aliivibrio_salmonicida_A_NWS_MAG_00012__testmultiplegenomes.RAST.CDS.2006 | -
3-oxoacyl-[acyl-carrier-protein] reductase (n-C10:0) | 3-Oxodecanoyl-[acyl-carrier protein] + H+ + NADPH <-> (R)-3-Hydroxydecanoyl-[acyl-carrier protein] + NADP+ | cytosol | 1.1.1.100, 2.3.1.-, 2.3.1.85 | Aliivibrio_salmonicida_A_NWS_MAG_00012__testmultiplegenomes.RAST.CDS.2652 or Aliivibrio_salmonicida_A_NWS_MAG_00012__testmultiplegenomes.RAST.CDS.609 | -

Subsystem: Fatty acid synthesis